A KEGG organism pathway
Organism: Mycobacterium tuberculosis KZN 1435 (Prokaryotes > Bacteria > Actinomycetota > Mycobacterium)
Genes are placed on KEGG's reference pathway by orthology. The organism may not use every step.

## Reactions
  7-Methyl-3-oxo-6-octenoyl-CoA => 5-Methylhex-4-enoyl-CoA. 7-Methyl-3-oxo-6-octenoyl-CoA + CoA <=> 5-Methylhex-4-enoyl-CoA + Acetyl-CoA (R08091, EC 2.3.1.16). Catalysed by acetyl-CoA acyltransferase: TBMG_01184, TBMG_03585, TBMG_03595.
  (2E)-5-Methylhexa-2,4-dienoyl-CoA => 3-Hydroxy-5-methylhex-4-enoyl-CoA. (2E)-5-Methylhexa-2,4-dienoyl-CoA + H2O <=> 3-Hydroxy-5-methylhex-4-enoyl-CoA (R08093, EC 4.2.1.17). Catalysed by enoyl-CoA hydratase: TBMG_00930, TBMG_01488, TBMG_02510, TBMG_02917; 3-hydroxyacyl-CoA dehydrogenase / enoyl-CoA hydratase / 3-hydroxybutyryl-CoA epimerase: TBMG_03130.
  3-Hydroxy-5-methylhex-4-enoyl-CoA => 5-Methyl-3-oxo-4-hexenoyl-CoA. 3-Hydroxy-5-methylhex-4-enoyl-CoA + NAD+ <=> 5-Methyl-3-oxo-4-hexenoyl-CoA + NADH + H+ (R08094, EC 1.1.1.35). Catalysed by 3-hydroxyacyl-CoA dehydrogenase / enoyl-CoA hydratase / 3-hydroxybutyryl-CoA epimerase: TBMG_03130.
  5-Methyl-3-oxo-4-hexenoyl-CoA => 3-Methylcrotonyl-CoA. 5-Methyl-3-oxo-4-hexenoyl-CoA + CoA <=> 3-Methylcrotonyl-CoA + Acetyl-CoA (R08095, EC 2.3.1.16). Catalysed by acetyl-CoA acyltransferase: TBMG_01184, TBMG_03585, TBMG_03595.
  cis-2-Methyl-5-isopropylhexa-2,5-dienoyl-CoA => 3-Hydroxy-2,6-dimethyl-5-methylene-heptanoyl-CoA. cis-2-Methyl-5-isopropylhexa-2,5-dienoyl-CoA + H2O <=> 3-Hydroxy-2,6-dimethyl-5-methylene-heptanoyl-CoA (R06411, EC 4.2.1.17). Catalysed by enoyl-CoA hydratase: TBMG_00930, TBMG_01488, TBMG_02510, TBMG_02917; 3-hydroxyacyl-CoA dehydrogenase / enoyl-CoA hydratase / 3-hydroxybutyryl-CoA epimerase: TBMG_03130.
  trans-2-Methyl-5-isopropylhexa-2,5-dienoyl-CoA => 3-Hydroxy-2,6-dimethyl-5-methylene-heptanoyl-CoA. trans-2-Methyl-5-isopropylhexa-2,5-dienoyl-CoA + H2O <=> 3-Hydroxy-2,6-dimethyl-5-methylene-heptanoyl-CoA (R06412, EC 4.2.1.17). Catalysed by enoyl-CoA hydratase: TBMG_00930, TBMG_01488, TBMG_02510, TBMG_02917; 3-hydroxyacyl-CoA dehydrogenase / enoyl-CoA hydratase / 3-hydroxybutyryl-CoA epimerase: TBMG_03130.
  Links (R)-(+)-Citronellal and Citronellate. (R)-(+)-Citronellal + NAD+ + H2O <=> Citronellate + NADH + H+ (R08087, EC 1.2.1.-). Catalysed by citronellol/citronellal dehydrogenase: TBMG_03270.
  Links (S)-(-)-Citronellal and Citronellate. (S)-(-)-Citronellal + NAD+ + H2O <=> Citronellate + NADH + H+ (R08096, EC 1.2.1.-). Catalysed by citronellol/citronellal dehydrogenase: TBMG_03270.
  Links beta-Citronellol and (R)-(+)-Citronellal. beta-Citronellol + NAD+ <=> (R)-(+)-Citronellal + NADH + H+ (R10125, EC 1.1.1.-). Catalysed by citronellol/citronellal dehydrogenase: TBMG_03270.
  Links (-)-Citronellol and (S)-(-)-Citronellal. (-)-Citronellol + NAD+ <=> (S)-(-)-Citronellal + NADH + H+ (R10126, EC 1.1.1.-). Catalysed by citronellol/citronellal dehydrogenase: TBMG_03270.

This pathway is Pinene, camphor and geraniol degradation - Mycobacterium tuberculosis KZN 1435.
KEGG pathway mtb00907
Class: Metabolism > Metabolism of terpenoids and polyketides
